Glycolysis / Gluconeogenesis in an organism or community that the file does not name
Subsystem of GCF_001406695.1 (pascalaldo/bigg_models_data), a genome-scale metabolic model of an organism or community that the file does not name. It holds 26 reactions and 39 genes.
The model file names no subsystems; reactions are grouped by the subsystem or pathway that their identifiers have in BiGG, VMH, KEGG or MetaCyc, so a group may be only a fragment of its pathway.

1. 6-phospho-beta-glucosidase (6PHBG), EC 3.2.1.86
   H2O + Salicin 6-phosphate <-> 2-(Hydroxymethyl)phenol + D-Glucose 6-phosphate  (cytosol)
   Genes: CLOINNGCF_001406695_03965
   MetaNetX MNXR95104

2. Glucose-6-phosphate phosphatase (G6PP), EC 3.1.3.58, 3.1.3.9
   D-Glucose 6-phosphate + H2O -> D-Glucose + Phosphate  (cytosol)
   Genes: CLOINNGCF_001406695_06295 or CLOINNGCF_001406695_08255 or CLOINNGCF_001406695_09745 or CLOINNGCF_001406695_12840
   Rhea 16689, 16690; KEGG R00303; MetaNetX MNXR99912

3. Aldose 1-epimerase (glucose) (GALM1)
   D-Glucose (glc__bD_c) <-> D-Glucose (glc__D_c)  (cytosol)
   Genes: CLOINNGCF_001406695_04595
   MetaNetX MNXR138465

4. GalMr_2
   Alpha D-glucose <-> D-Glucose  (cytosol)
   Genes: CLOINNGCF_001406695_19535

5. Hexokinase (D-glucose:ATP) (HEX1), EC 2.7.1.1, 2.7.1.2
   ATP + D-Glucose -> ADP + D-Glucose 6-phosphate + H+  (cytosol)
   Genes: CLOINNGCF_001406695_06360 or CLOINNGCF_001406695_09665
   Rhea 17825, 17826; KEGG R00299; MetaNetX MNXR100612

6. Glucose-6-phosphate isomerase (PGI), EC 5.3.1.9
   D-Glucose 6-phosphate <-> D-Fructose 6-phosphate  (cytosol)
   Genes: CLOINNGCF_001406695_04845 or CLOINNGCF_001406695_07285
   MetaNetX MNXR102535

7. Glucose 6 phosphate isomerase (G6PI3), EC 5.3.1.9
   Beta D glucose 6 phosphate <-> D-Fructose 6-phosphate  (cytosol)
   Genes: CLOINNGCF_001406695_07285
   KEGG R03321; MetaNetX MNXR99910

8. Phosphofructokinase (PFK), EC 2.7.1.11
   ATP + D-Fructose 6-phosphate -> ADP + D-Fructose 1,6-bisphosphate + H+  (cytosol)
   Genes: CLOINNGCF_001406695_06425 or CLOINNGCF_001406695_09430
   Rhea 16109, 16110; MetaNetX MNXR102507

9. Fructose-bisphosphate aldolase (FBA), EC 4.1.2.13
   D-Fructose 1,6-bisphosphate <-> Dihydroxyacetone phosphate + Glyceraldehyde 3-phosphate  (cytosol)
   Genes: CLOINNGCF_001406695_03695 or CLOINNGCF_001406695_03870 or CLOINNGCF_001406695_04100 or CLOINNGCF_001406695_07685 or CLOINNGCF_001406695_12405 or CLOINNGCF_001406695_13540 or CLOINNGCF_001406695_17770 or CLOINNGCF_001406695_17825
   Rhea 14729, 14730; KEGG R01068; MetaNetX MNXR99459

10. Triose-phosphate isomerase (TPI), EC 5.3.1.1
   Dihydroxyacetone phosphate <-> Glyceraldehyde 3-phosphate  (cytosol)
   Genes: CLOINNGCF_001406695_15160 or CLOINNGCF_001406695_15165
   Rhea 18585, 18586; KEGG R01015; MetaNetX MNXR104918

11. Glyceraldehyde-3-phosphate dehydrogenase (GAPD), EC 1.2.1.12, 1.2.1.59
   Glyceraldehyde 3-phosphate + NAD+ + Phosphate <-> 3-Phospho-D-glyceroyl phosphate + H+ + NADH  (cytosol)
   Genes: CLOINNGCF_001406695_06010
   Rhea 10300, 10301; KEGG R01061; MetaNetX MNXR100040

12. Glyceraldehyde-3-phosphate dehydrogenase (NAD(P)+) (phosphorylating) (GAPDi_nadp), EC 1.2.1.13, 1.2.1.59
   3-Phospho-D-glyceroyl phosphate + H+ + NADPH -> Glyceraldehyde 3-phosphate + NADP+ + Phosphate  (cytosol)
   Genes: CLOINNGCF_001406695_06010
   Rhea 10296, 10297; KEGG R01063; MetaNetX MNXR100041

13. Phosphoglycerate kinase (PGK), EC 2.7.2.3
   3-Phospho-D-glycerate + ATP <-> 3-Phospho-D-glyceroyl phosphate + ADP  (cytosol)
   Genes: CLOINNGCF_001406695_15165
   Rhea 14801, 14802; KEGG R01512; MetaNetX MNXR102538

14. Fructose-bisphosphatase (FBP), EC 3.1.3.11
   D-Fructose 1,6-bisphosphate + H2O -> D-Fructose 6-phosphate + Phosphate  (cytosol)
   Genes: CLOINNGCF_001406695_19510
   Rhea 11064, 11065; MetaNetX MNXR99465

15. Glucose-6-phosphateisomerase,glycosome (PGI1c)
   Alpha-D-glucose 6 phosphate <-> D-Fructose 6-phosphate  (cytosol)
   Genes: CLOINNGCF_001406695_07285

16. Enolase (ENO), EC 4.2.1.11
   D-Glycerate 2-phosphate <-> H2O + Phosphoenolpyruvate  (cytosol)
   Genes: CLOINNGCF_001406695_05950
   Rhea 10164, 10165; KEGG R00658; MetaNetX MNXR97932

17. Pyruvate kinase (PYK), EC 2.7.1.40
   ADP + H+ + Phosphoenolpyruvate -> ATP + Pyruvate  (cytosol)
   Genes: CLOINNGCF_001406695_06420 or CLOINNGCF_001406695_10470
   Rhea 18157, 18158; KEGG R00200; MetaNetX MNXR103371

18. L-lactate dehydrogenase (LDH_L), EC 1.1.1.27
   L-Lactate + NAD+ <-> H+ + NADH + Pyruvate  (cytosol)
   Genes: CLOINNGCF_001406695_01890
   Rhea 23444, 23445; KEGG R00703; MetaNetX MNXR101040

19. Pyruvate-ferredoxin oxidoreductase (POR_syn), EC 1.2.7.1, 1.2.7.11
   CoA + 2 Oxidized ferredoxin + Pyruvate -> Acetyl-CoA + CO2 + 2 Reduced ferredoxin + H+  (cytosol)
   Genes: CLOINNGCF_001406695_20495
   KEGG R01196; MetaNetX MNXR103066

20. Glucose-1-phosphatase (G1PP), EC 3.1.3.10
   D-Glucose 1-phosphate + H2O -> D-Glucose + Phosphate  (cytosol)
   Genes: CLOINNGCF_001406695_12840 or CLOINNGCF_001406695_18095 or CLOINNGCF_001406695_19510
   Rhea 19933, 19934; KEGG R00304; MetaNetX MNXR99844

21. Glucose-1-phosphate adenylyltransferase (GLGC), EC 2.7.7.27
   ATP + D-Glucose 1-phosphate + H+ -> ADPglucose + Diphosphate  (cytosol)
   Genes: CLOINNGCF_001406695_13660 or CLOINNGCF_001406695_13665 or CLOINNGCF_001406695_17385 or (CLOINNGCF_001406695_13660 and CLOINNGCF_001406695_13665)
   Rhea 12120, 12121; KEGG R00948; MetaNetX MNXR100243

22. Glucokinase/hexokinase (glc-A) (GLUKA_1)
   ATP + Alpha D-glucose -> ADP + Alpha-D-glucose 6 phosphate + H+  (cytosol)
   Genes: CLOINNGCF_001406695_09665

23. Phosphoglucomutase (PGCM), EC 5.4.2.2, 5.4.2.5
   D-Glucose 1-phosphate <-> Alpha-D-glucose 6 phosphate  (cytosol)
   Rhea 23536, 23537; KEGG R00959; MetaNetX MNXR102528

24. Phosphoglycerate mutase (PGM), EC 5.4.2.1, 5.4.2.11, 5.4.2.12
   D-Glycerate 2-phosphate <-> 3-Phospho-D-glycerate  (cytosol)
   Genes: CLOINNGCF_001406695_03750 or CLOINNGCF_001406695_07105 or CLOINNGCF_001406695_07980 or CLOINNGCF_001406695_09625
   Rhea 15901, 15902; KEGG R01518; MetaNetX MNXR102547

25. 1,4-alpha-glucan branching enzyme (glycogen -> bglycogen) (GLBRAN2), EC 2.4.1.18
   Glycogen C6H10O5 -> Branching glycogen  (cytosol)
   Genes: CLOINNGCF_001406695_14875
   MetaNetX MNXR100155

26. Glycogen debranching enzyme (bglycogen -> glycogen) (GLDBRAN2), EC 2.4.1.18
   Branching glycogen -> Glycogen C6H10O5  (cytosol)
   MetaNetX MNXR100155